Degradation of aromatic compounds - Wenzhouxiangella marina
KEGG pathway wma01220
Organism: Wenzhouxiangella marina (Prokaryotes > Bacteria > other Gammaproteobacteria > Wenzhouxiangella)
Projected from a reference pathway through KEGG orthologs, so not all of it need apply to this organism.
Only part of this genome's gene assignments is listed here.
Class: Pathway map

Microorganisms are known to be capable of degrading diverse chemical substances including man-made chemicals in the environment that are mostly aromatic compounds. This diagram illustrates combination patterns of reaction modules for biodegradation of aromatic compounds, consisting of three main types of ring dihydroxylation modules, followed by meta- or ortho-cleavage modules, together with an optional preprocessing module for converting methyl group to carboxyl group on the aromatic ring.

Reactions:
2-Hydroxymuconate semialdehyde => 2-Hydroxymuconate. 2-Hydroxymuconate semialdehyde + NAD+ + H2O <=> 2-Hydroxymuconate + NADH + H+ (R02762, EC 1.2.1.85). Catalysed by aminomuconate-semialdehyde/2-hydroxymuconate-6-semialdehyde dehydrogenase: WM2015_1463.
4-Hydroxy-2-oxopentanoate => Pyruvate + Acetaldehyde. Acetaldehyde + Pyruvate <=> 4-Hydroxy-2-oxopentanoate (R00750, EC 4.1.3.39). Catalysed by 4-hydroxy 2-oxovalerate aldolase: WM2015_1764.
2-Hydroxy-5-methyl-cis,cis-muconic semialdehyde => 2-Hydroxy-5-methyl-cis,cis-muconate. 2-Hydroxy-5-methyl-cis,cis-muconic semialdehyde + NAD+ + H2O <=> 2-Hydroxy-5-methyl-cis,cis-muconate + NADH + H+ (R05353, EC 1.2.1.85). Catalysed by aminomuconate-semialdehyde/2-hydroxymuconate-6-semialdehyde dehydrogenase: WM2015_1463.
5-Carboxymethyl-2-hydroxymuconate <=> 5-Carboxy-2-oxohept-3-enedioate (R04379, EC 5.3.3.10). Catalysed by 5-carboxymethyl-2-hydroxymuconate isomerase: WM2015_1127.
2-Oxo-2,3-dihydrofuran-5-acetate => 3-Oxoadipate. 2-Oxo-2,3-dihydrofuran-5-acetate + H2O <=> 3-Oxoadipate (R02991, EC 3.1.1.24). Catalysed by 3-oxoadipate enol-lactonase: WM2015_755.
1-Hydroxymethylnaphthalene => 1-Naphthaldehyde. 1-Hydroxymethylnaphthalene + NAD+ <=> 1-Naphthaldehyde + NADH + H+ (R06917, EC 1.1.1.1). Catalysed by S-(hydroxymethyl)glutathione dehydrogenase / alcohol dehydrogenase: WM2015_1963; alcohol dehydrogenase, propanol-preferring: WM2015_1228.
(2-Naphthyl)methanol => 2-Naphthaldehyde. (2-Naphthyl)methanol + NAD+ <=> 2-Naphthaldehyde + NADH + H+ (R06927, EC 1.1.1.1). Catalysed by S-(hydroxymethyl)glutathione dehydrogenase / alcohol dehydrogenase: WM2015_1963; alcohol dehydrogenase, propanol-preferring: WM2015_1228.
